A KEGG organism pathway
Organism: Rhodococcus sp. RCBS9 (Prokaryotes > Bacteria > Actinomycetota > Rhodococcus)
Projected from a reference pathway through KEGG orthologs, so not all of it need apply to this organism.
Only part of this genome's gene assignments is listed here.

Reaction sequence 1 (genes listed for only part of it)
Step 1: Sulfate <=> Adenylyl sulfate. ATP + Sulfate <=> Diphosphate + Adenylyl sulfate (R00529, EC 2.7.7.4). Catalysed by bifunctional enzyme CysN/CysC: cysC (P0M12_01755), cysC (P0M12_12775), cysN (P0M12_20625).
Step 2: Adenylyl sulfate => 3'-Phosphoadenylyl sulfate. ATP + Adenylyl sulfate <=> ADP + 3'-Phosphoadenylyl sulfate (R00509, EC 2.7.1.25). Catalysed by bifunctional enzyme CysN/CysC: cysC, cysN.
Step 3: 3'-Phosphoadenylyl sulfate => Sulfite. Reaction R02021.
Step 4: Sulfite <=> Hydrogen sulfide. Reaction R00858 or R00859.

Further reactions
  L-Serine => O-Acetyl-L-serine. L-Serine + Acetyl-CoA <=> O-Acetyl-L-serine + CoA (R00586, EC 2.3.1.30). Catalysed by serine O-acetyltransferase: cysE (P0M12_17625).
  3'-Phosphoadenylyl sulfate => Adenylyl sulfate. 3'-Phosphoadenylyl sulfate + H2O <=> Adenylyl sulfate + Orthophosphate (R00508, EC 3.1.3.7). Catalysed by bifunctional oligoribonuclease and PAP phosphatase NrnA: P0M12_25075.
  O-Succinyl-L-homoserine + Hydrogen sulfide => Succinate + L-Homocysteine. O-Succinyl-L-homoserine + Hydrogen sulfide <=> L-Homocysteine + Succinate (R01288, EC 2.5.1.48). Catalysed by cystathionine gamma-synthase: P0M12_03390.
  Dimethyl sulfone => Methanesulfonic acid. Dimethyl sulfone + 2 Reduced FMN + 2 Oxygen <=> Methanesulfonic acid + Formaldehyde + 2 FMN + 2 H2O (R10203, EC 1.14.14.35). Catalysed by dimethylsulfone monooxygenase: sfnG (P0M12_09535).

Other genes on the map
  cysT (P0M12_00725): sulfate/thiosulfate transport system permease protein [K02046]
  P0M12_00730: sulfate ABC transporter substrate-binding protein [K23163]

Name of this pathway: Sulfur metabolism - Rhodococcus sp. RCBS9
KEGG pathway rhrc00920
Class: Metabolism > Energy metabolism

Modules complete in this genome
  Cysteine biosynthesis, serine => cysteine (M00021)
  Assimilatory sulfate reduction, sulfate => H2S (M00176)
